# Cardiolipin Biosynthesis CL(i-12:0/a-13:0/i-15:0/i-14:0)[rac] (SMP0408364)

Organism: Mus musculus
Category: Metabolite Pathway / Metabolic

## Reactions among these elements
1. Dihydroxyacetone phosphate + NADH => Glycerol 3-phosphate + NAD; catalyst: Glycerol-3-phosphate dehydrogenase [NAD(+)], cytoplasmic (Gpd1)
2. Isododecanoyl-CoA + Glycerol 3-phosphate => Coenzyme A + LysoPA(i-12:0/0:0); catalyst: Glycerol-3-phosphate acyltransferase
3. LysoPA(i-12:0/0:0) + Anteisotridecanoyl-CoA => PA(i-12:0/a-13:0) + Coenzyme A; catalyst: 1-Acyl-sn-glycerol-3-phosphate acyltransferase epsilon
4. Cytidine triphosphate + PA(i-12:0/a-13:0) => Pyrophosphate + CDP-DG(i-12:0/a-13:0); catalyst: Phosphatidate cytidylyltransferase 2
5. CDP-DG(i-12:0/a-13:0) + Glycerol 3-phosphate => PGP(i-12:0/a-13:0) + Cytidine monophosphate; catalyst: CDP-diacylglycerol--glycerol-3-phosphate 3-phosphatidyltransferase, mitochondrial

## Proteins
Glycerol-3-phosphate dehydrogenase [NAD(+)], cytoplasmic (Gpd1, P13707); Glycerol-3-phosphate dehydrogenase [NAD(+)], cytoplasmic (Gpd1, Q5DTS5); 1-Acyl-sn-glycerol-3-phosphate acyltransferase epsilon (Agpat5, Q9D1E8); 1-acyl-sn-glycerol-3-phosphate acyltransferase epsilon (Agpat5, Q8CGN6); Phosphatidate cytidylyltransferase 2 (Cds2, Q99L43); Phosphatidate cytidylyltransferase 2 (Cds2, Q6NSU1); CDP-diacylglycerol--glycerol-3-phosphate 3-phosphatidyltransferase, mitochondrial (Pgs1, Q8BHF7); CDP-diacylglycerol--glycerol-3-phosphate 3-phosphatidyltransferase, mitochondrial (Pgs1, Q8R4R7); Phosphatidylglycerophosphatase and protein-tyrosine phosphatase 1 (Ptpmt1, Q66GT5); Phosphatidylglycerophosphatase and protein-tyrosine phosphatase 1 (Ptpmt1, Q9D622); Glycerol-3-phosphate acyltransferase; Cardiolipin synthase

## Genes in the diagram
Gpam, Crls1

## Metabolites
Anteisotridecanoyl-CoA; CDP-DG(i-12:0/a-13:0); CDP-DG(i-15:0/i-14:0); Coenzyme A; Cytidine monophosphate; Cytidine triphosphate; Dihydroxyacetone phosphate; Glycerol 3-phosphate; Hydrogen Ion; Isododecanoyl-CoA; LysoPA(i-12:0/0:0); NAD; NADH; PA(i-12:0/a-13:0); PG(16:0/16:0); PGP(i-12:0/a-13:0); Phosphate; Pyrophosphate; Water

## Summary
Cardiolipin (CL) is an important component of the inner mitochondrial membrane where it constitutes about 20% of the total lipid composition. It is essential for the optimal function of numerous enzymes that are involved in mitochondrial energy metabolism (Wikipedia). Cardiolipin biosynthesis occurs mainly in the mitochondria, but there also exists an alternative synthesis route for CDP-diacylglycerol that takes place in the endoplasmic reticulum. This second route may supplement this pathway. All membrane-localized enzymes are coloured dark green in the image. First, dihydroxyacetone phosphate (or glycerone phosphate) from glycolysis is used by the cytosolic enzyme glycerol-3-phosphate dehydrogenase [NAD(+)] to synthesize sn-glycerol 3-phosphate. Second, the mitochondrial outer membrane enzyme glycerol-3-phosphate acyltransferase esterifies an acyl-group to the sn-1 position of sn-glycerol 3-phosphate to form 1-acyl-sn-glycerol 3-phosphate (lysophosphatidic acid or LPA). Third, the enzyme 1-acyl-sn-glycerol-3-phosphate acyltransferase converts LPA into phosphatidic acid (PA or 1,2-diacyl-sn-glycerol 3-phosphate) by esterifying an acyl-group to the sn-2 position of the glycerol backbone. PA is then transferred to the inner mitochondrial membrane to continue cardiolipin synthesis. Fourth, magnesium-dependent phosphatidate cytidylyltransferase catalyzes the conversion of PA into CDP-diacylglycerol. Fifth, CDP-diacylglycerol--glycerol-3-phosphate 3-phosphatidyltransferase synthesizes phosphatidylglycerophosphate (PGP). Sixth, phosphatidylglycerophosphatase and protein-tyrosine phosphatase dephosphorylates PGP to form phosphatidylglycerol (PG). Last, cardiolipin synthase catalyzes the synthesis of cardiolipin by transferring a phosphatidyl group from a second CDP-diacylglycerol to PG. It requires a divalent metal cation cofactor.

## References
PMID 3027100, PMID 3755721, PMID 3015943, PMID 1721057, PMID 16682971, PMID 16141072